Path2Models BMID000000141083: Arginine and proline metabolism
Organism: Veillonella parvula (strain ATCC 10790 / DSM 2008 / JCM 12972 / Te3)
33 reactions and 40 genes.
The model assigns no subsystems; reactions are grouped by the KEGG pathway of their KEGG reaction, so a group may be only a fragment of its pathway. Arrows are two-way because the pipeline did not curate directions.

- L-argininium(1+) + fumarate(2-) ⇌ (N(omega)-L-arginino)succinate(1-) in the intracellular. 2-(Nomega-L-arginino)succinate arginine-lyase (fumarate-forming) (EC 4.3.2.1), encoded by Vpar_1567 or MetaCyc_GHOS_1629_MONOMER.
- H(+) + diphosphate(3-) + AMP + (N(omega)-L-arginino)succinate(1-) ⇌ L-citrulline zwitterion + ATP + L-aspartate(1-) in the intracellular. L-Citrulline:L-aspartate ligase (AMP-forming) (EC 6.3.4.5), encoded by Vpar_1568 or MetaCyc_GHOS_1630_MONOMER.
- H(+) + L-citrulline zwitterion + phosphate ⇌ L-ornithinium(1+) + carbamoyl phosphate(2-) in the intracellular. Carbamoyl-phosphate:L-ornithine carbamoyltransferase (EC 2.1.3.3), encoded by Vpar_1308 or MetaCyc_GHOS_1341_MONOMER.
- H2O + N(2)-acetyl-L-ornithine zwitterion ⇌ L-ornithinium(1+) + acetate in the intracellular. N2-Acetyl-L-ornithine amidohydrolase (EC 3.5.1.14, 3.5.1.16), encoded by MetaCyc_GHOS_1556_MONOMER.
- 2 H(+) + carbamoyl phosphate(2-) + ADP ⇌ CO(2) + NH4(+) + ATP in the intracellular. ATP:carbamate phosphotransferase (EC 2.7.2.2), encoded by Vpar_1269 or MetaCyc_GHOS_1301_MONOMER.
- H(+) + S-adenosyl-L-methionine ⇌ CO(2) + S-adenosylmethioninaminium in the intracellular. S-adenosyl-L-methionine carboxy-lyase [(5-deoxy-5-adenosyl)(3-aminopropyl)methylsulfonium-forming] (EC 4.1.1.50), encoded by Vpar_0438 or Vpar_1025 or MetaCyc_GHOS_447_MONOMER.
- H(+) + spermidine(3+) + 5'-S-methyl-5'-thioadenosine ⇌ putrescine + S-adenosylmethioninaminium in the intracellular. S-adenosylmethioninamine:putrescine 3-aminopropyltransferase (EC 2.5.1.16), encoded by Vpar_1369 or MetaCyc_GHOS_1414_MONOMER.
- H(+) + 5'-S-methyl-5'-thioadenosine + spermine(4+) ⇌ spermidine(3+) + S-adenosylmethioninaminium in the intracellular. S-adenosylmethioninamine:spermidine 3-aminopropyltransferase (EC 2.5.1.16, 2.5.1.22), encoded by Vpar_1369.
- 3 H(+) + carbamoyl phosphate(2-) + 2 ADP + phosphate ⇌ CO(2) + NH4(+) + H2O + 2 ATP in the intracellular. Carbon-dioxide:ammonia ligase (ADP-forming,carbamate-phosphorylating) (EC 6.3.4.16), encoded by Vpar_1269 or MetaCyc_GHOS_582_MONOMER or MetaCyc_GHOS_583_MONOMER.
- 3 H(+) + urea-1-carboxylate + H2O ⇌ 2 CO(2) + 2 NH4(+) in the intracellular. urea-1-carboxylate amidohydrolase (EC 3.5.1.54), encoded by MetaCyc_GHOS_474_MONOMER.
- H2O + NAD(+) + L-glutamate ⇌ H(+) + NADH(2-) + NH4(+) + 2-oxoglutarate in the intracellular. L-glutamate:NAD+ oxidoreductase (deaminating) (EC 1.4.1.2, 1.4.1.3, 1.4.1.4), encoded by Vpar_1550 or Vpar_0075 or Vpar_1719.
- H2O + NADP(+) + L-glutamate ⇌ H(+) + NH4(+) + 2-oxoglutarate + NADPH in the intracellular. L-Glutamate:NADP+ oxidoreductase (deaminating) (EC 1.4.1.13, 1.4.1.2, 1.4.1.3, 1.4.1.4), encoded by Vpar_1550 or Vpar_0075 or Vpar_1719 or MetaCyc_GHOS_1612_MONOMER.
- 2-oxoglutarate + N(2)-acetyl-L-ornithine zwitterion ⇌ 2-acetamido-5-oxopentanoate + L-glutamate in the intracellular. N2-Acetyl-L-ornithine:2-oxoglutarate aminotransferase (EC 2.6.1.11), encoded by Vpar_1305 or MetaCyc_GHOS_1338_MONOMER.
- H(+) + N-acetyl-L-gamma-glutamyl phosphate(3-) + NADPH ⇌ 2-acetamido-5-oxopentanoate + NADP(+) + phosphate in the intracellular. N-acetyl-L-glutamate-5-semialdehyde:NADP+ 5-oxidoreductase (phosphrylating) (EC 1.2.1.38), encoded by Vpar_1307 or MetaCyc_GHOS_1340_MONOMER.
- 2 H(+) + (S)-1-pyrroline-5-carboxylate + NADPH ⇌ L-proline + NADP(+) in the intracellular. L-Proline:NADP+ 5-oxidoreductase (EC 1.5.1.2), encoded by Vpar_1429 or MetaCyc_GHOS_1474_MONOMER.
- H(+) + H(+) + NADPH + 1-pyrroline-3-hydroxy-5-carboxylate ⇌ NADP(+) + trans-4-hydroxy-L-proline zwitterion in the intracellular. trans-4-Hydroxy-L-proline:NADP+ 5-oxidoreductase (EC 1.5.1.12, 1.5.1.2), encoded by Vpar_1429.
- H(+) + H(+) + NADH(2-) + 1-pyrroline-3-hydroxy-5-carboxylate ⇌ NAD(+) + trans-4-hydroxy-L-proline zwitterion in the intracellular. trans-4-Hydroxy-L-proline:NAD+ 5-oxidoreductase (EC 1.5.1.12, 1.5.1.2), encoded by Vpar_1429.
- H(+) + FADH2 + 1-pyrroline-3-hydroxy-5-carboxylate ⇌ trans-4-hydroxy-L-proline zwitterion + FAD in the intracellular. trans-4-Hydroxy-L-proline:(acceptor) oxidoreductase (EC 1.5.-.-, 1.5.1.12, 1.5.99.8), encoded by Vpar_1429.
- H(+) + H(+) + NADH(2-) + (S)-1-pyrroline-5-carboxylate ⇌ L-proline + NAD(+) in the intracellular. L-Proline:NAD+ 5-oxidoreductase (EC 1.5.1.2, 1.5.99.8), encoded by Vpar_1429.
- 2 H(+) + NADH(2-) + 4-acetamidobutanoate ⇌ 4-acetamidobutanal + H2O + NAD(+) in the intracellular. N4-Acetylaminobutanal:NAD+ oxidoreductase (EC 1.2.1.3), encoded by MetaCyc_GHOS_1427_MONOMER.
- 2 H(+) + NADH(2-) + N-(3-carboxylatopropanoyl)-L-glutamate(3-) ⇌ N-succinyl-L-glutamic 5-semialdehyde(2-) + H2O + NAD(+) in the intracellular. N-succinyl-L-glutamate 5-semialdehyde:NAD+ oxidoreductase (EC 1.2.1.71), encoded by MetaCyc_GHOS_1427_MONOMER.
- H(+) + AH2 + (S)-1-pyrroline-5-carboxylate ⇌ L-proline + an oxidized electron acceptor in the intracellular. L-proline:(acceptor) oxidoreductase (EC 1.5.99.8), encoded by Vpar_1429.
- H(+) + L-gamma-glutamyl phosphate(2-) + NADPH ⇌ L-glutamic 5-semialdehyde zwitterion + NADP(+) + phosphate in the intracellular. L-glutamate-5-semialdehyde:NADP+ 5-oxidoreductase (phosphorylating) (EC 1.2.1.41), encoded by Vpar_0814 or MetaCyc_GHOS_836_MONOMER.
- H(+) + H2O + (S)-1-pyrroline-5-carboxylate ⇌ L-glutamic 5-semialdehyde zwitterion in the intracellular. R03314, no gene assigned.
- H(+) + L-glutamine zwitterion + ADP + phosphate ⇌ NH4(+) + ATP + L-glutamate in the intracellular. L-Glutamate:ammonia ligase (ADP-forming) (EC 6.3.1.2), encoded by Vpar_0890 or MetaCyc_GHOS_917_MONOMER.
- 2-oxoglutarate + 4-hydroxy-L-glutamate(1-) ⇌ L-glutamate + D-4-hydroxy-2-oxoglutarate in the intracellular. L-erythro-4-hydroxyglutamate:2-oxoglutarate aminotransferase (EC 2.6.1.1, 2.6.1.23), encoded by Vpar_0075 or Vpar_0421.
- 4-hydroxy-L-glutamate(1-) + oxaloacetate ⇌ D-4-hydroxy-2-oxoglutarate + D-aspartate(1-) in the intracellular. D-Aspartate:2-oxoglutarate aminotransferase (EC 2.6.1.21), encoded by Vpar_0421 or Vpar_0075.
- pyruvate + glyoxylate ⇌ D-4-hydroxy-2-oxoglutarate in the intracellular. D-4-Hydroxy-2-oxoglutarate glyoxylate-lyase (EC 4.1.1.3, 4.1.2.14, 4.1.3.16), encoded by Vpar_0396.
- ATP + L-glutamate ⇌ L-gamma-glutamyl phosphate(2-) + ADP in the intracellular. ATP:L-glutamate 5-phosphotransferase (EC 2.7.2.11), encoded by Vpar_0813 or MetaCyc_GHOS_835_MONOMER or MetaCyc_GHOS_1301_MONOMER.
- H2O + L-glutamine zwitterion ⇌ NH4(+) + L-glutamate in the intracellular. L-Glutamine amidohydrolase (EC 1.4.1.13, 1.4.7.1, 3.5.1.2, 3.5.1.38, 4.3.3.6, 6.3.5.4, 6.3.5.5), encoded by Vpar_0890 or MetaCyc_GHOS_582_MONOMER or MetaCyc_GHOS_583_MONOMER or MetaCyc_GHOS_1700_MONOMER.
- H(+) + CoA + N-acetyl-L-glutamate(2-) ⇌ acetyl-CoA(4-) + L-glutamate in the intracellular. acetyl-CoA:L-glutamate N-acetyltransferase (EC 2.1.4.1, 2.3.1.1), encoded by MetaCyc_GHOS_1339_MONOMER.
- H2O + 4-guanidiniumylbutanamide(1+) ⇌ 4-guanidinobutanoic acid zwitterion + NH4(+) in the intracellular. 4-Guanidinobutanamide amidohydrolase (EC 3.5.1.4), encoded by MetaCyc_GHOS_158_MONOMER.
- ATP + N-acetyl-L-glutamate(2-) ⇌ N-acetyl-L-gamma-glutamyl phosphate(3-) + ADP in the intracellular. ATP:N-acetyl-L-glutamate 5-phosphotransferase (EC 2.7.2.8), encoded by Vpar_1306 or MetaCyc_GHOS_1339_MONOMER.

Genes: Vpar_1269, MetaCyc_GHOS_1301_MONOMER, Vpar_1568, MetaCyc_GHOS_1630_MONOMER, Vpar_1567, MetaCyc_GHOS_1629_MONOMER, Vpar_1550, Vpar_0075, Vpar_1719, MetaCyc_GHOS_1612_MONOMER, Vpar_0890, MetaCyc_GHOS_917_MONOMER, Vpar_1369, MetaCyc_GHOS_1414_MONOMER, Vpar_0438, Vpar_1025, MetaCyc_GHOS_447_MONOMER, Vpar_1308, MetaCyc_GHOS_1341_MONOMER, Vpar_1306, MetaCyc_GHOS_1339_MONOMER, Vpar_1307, MetaCyc_GHOS_1340_MONOMER, Vpar_1305, MetaCyc_GHOS_1338_MONOMER, Vpar_1429, MetaCyc_GHOS_1474_MONOMER, Vpar_0421, Vpar_0396, Vpar_0813, MetaCyc_GHOS_835_MONOMER, Vpar_0814, MetaCyc_GHOS_836_MONOMER, MetaCyc_GHOS_582_MONOMER, MetaCyc_GHOS_583_MONOMER, MetaCyc_GHOS_1700_MONOMER, MetaCyc_GHOS_474_MONOMER, MetaCyc_GHOS_158_MONOMER, MetaCyc_GHOS_1427_MONOMER, MetaCyc_GHOS_1556_MONOMER